# Ribosome - Acinetobacter sp. WCHAc010052
KEGG pathway acwc03010
Organism: Acinetobacter sp. WCHAc010052 (Prokaryotes > Bacteria > other Gammaproteobacteria > Acinetobacter)
The steps and any description are KEGG's general ones. This genome's genes are matched to them by orthology.
Only part of this genome's gene assignments is listed here.
Class: Genetic Information Processing > Translation

## Genes
rplK (CDG61_16020): large subunit ribosomal protein L11 [K02867]
CDG61_02620: 50S ribosomal protein L15 [K02876]
rplU (CDG61_04825): large subunit ribosomal protein L21 [K02888]
CDG61_06870: 50S ribosomal protein L31 [K02909]
rpmG (CDG61_14930): large subunit ribosomal protein L33 [K02913]
CDG61_02640: 30S ribosomal protein S11 [K02948]
rpsR (CDG61_10685): small subunit ribosomal protein S18 [K02963]
CDG61_02545: 30S ribosomal protein S19 [K02965]
rpsB (CDG61_11765): small subunit ribosomal protein S2 [K02967]
CDG61_02555: 30S ribosomal protein S3 [K02982]
CDG61_02595: 30S ribosomal protein S8 [K02994]
